ecModel_batch (SysBioChalmers/EnzymeConstrained_humanModels), a genome-scale metabolic model of Homo sapiens: subsystems with one or two reactions

R group synthesis
- palmitoyl-CoA → R Group 1 Coenzyme A in the cytosol. R Group Artificial Flux, no gene assigned.

Beta oxidation of odd-chain fatty acids (peroxisomal)
- 10 CoA + 10 H2O + 10 NAD+ + 10 O2 + tricosanoyl-CoA → 10 acetyl-CoA + 10 H+ + 10 H2O2 + 10 NADH + propanoyl-CoA in the peroxisome. HMR 3056, no gene assigned.

Fatty acid desaturation (odd-chain)
- H+ [cytosol] + heptadecanoyl-CoA [cytosol] + NADPH [cytosol] + O2 [cytosol] + 0.00079365 prot_O00767 [extracellular] → (10Z)-heptadecenoyl-CoA [cytosol] + 2 H2O [cytosol] + NADP+ [cytosol]. (No1), encoded by SCD.
- H+ [cytosol] + heptadecanoyl-CoA [cytosol] + NADPH [cytosol] + O2 [cytosol] + 0.00079365 prot_O00767 [extracellular] → 9-heptadecenoyl-CoA [cytosol] + 2 H2O [cytosol] + NADP+ [cytosol]. (No1), encoded by SCD.

Glucocorticoid biosynthesis
- cortisol [cytosol] + NADP+ [cytosol] + 0.001462 prot_P28845 [extracellular] → cortisone [cytosol] + H+ [cytosol] + NADPH [cytosol]. (No1), encoded by HSD11B1.

Heme synthesis
- 3 O2 [mitochondria] + 2 protoporphyrinogen IX [mitochondria] + 0.011111 prot_P50336 [extracellular] → 6 H2O [mitochondria] + 2 protoporphyrin [mitochondria]. Protoporphyrinogen Oxidase, Mitochondrial (No1), encoded by PPOX.
- Fe2+ [mitochondria] + protoporphyrin [mitochondria] + 0.0027778 prot_P22830 [extracellular] → 2 H+ [mitochondria] + heme [mitochondria]. Ferrochelatase, Mitochondrial (No1), encoded by FECH.

Triacylglycerol synthesis
- 1-acylglycerol-3P-LD-TG1 pool [cytosol] + H2O [cytosol] + 0.00024582 prot_Q99685 [extracellular] → glycerol [cytosol] + H+ [cytosol] + R Total 2 Position [cytosol]. Lipase (No1), encoded by MGLL.

Phenylalanine metabolism
- AKG [mitochondria] + phenylalanine [mitochondria] + 6.3131e-07 prot_P00505 [extracellular] → glutamate [mitochondria] + phenylpyruvate [mitochondria]. Phenylalanine Transaminase, Mitochondrial (No1), encoded by GOT2.
- glutamate [mitochondria] + phenylpyruvate [mitochondria] + 2.5253e-06 prot_P00505 [extracellular] → AKG [mitochondria] + phenylalanine [mitochondria]. Phenylalanine Transaminase, Mitochondrial (reversible) (No1), encoded by GOT2.

Vitamin B2 metabolism
- FAD + H2O + 4.2735e-07 prot_P22413 → AMP + 2 H+ + FMN in the extracellular. FAD Diphosphatase (No1), encoded by ENPP1.

CoA synthesis
- ATP [cytosol] + cysteine [cytosol] + D-4-phosphopantothenate [cytosol] + 0.00049603 prot_Q9HAB8 [extracellular] → (R)-4-phosphopantothenoyl-cysteine [cytosol] + AMP [cytosol] + H+ [cytosol] + PPi [cytosol]. Phosphopantothenate-Cysteine Ligase (No1), encoded by PPCS.